One subsystem of AGORA2 Acinetobacter baumannii AYE, a genome-scale metabolic model of Acinetobacter baumannii AYE, version 2.01: 14 reactions and 16 genes.

reaction | equation | compartment | EC | gene rule | PMID
formamidase | Formamide + Water => Formate + Ammonium | cytosol | 3.5.1.49 | - | -
Formate Dehydrogenase | Formate + Nicotinamide adenine dinucleotide => Carbon dioxide + Nicotinamide adenine dinucleotide - reduced | cytosol | 1.2.1.2 | ABAYE_RS04780 or ABAYE_RS04785 | -
glu-L[c]:ferredoxin oxidoreductase (transaminating) | Oxidized ferredoxin + 2 L-glutamate <=> 2-Oxoglutarate + Reduced ferredoxin + L-glutamine | cytosol | 1.4.7.1 | 509173.8.1529_5.peg | -
Glyoxylate synthase, reversible | Coenzyme A + proton + L-malate <=> Acetyl-CoA + glyoxylate + Water | cytosol | 2.3.3.9 | 509173.8.2009_45.peg | -
Glyoxylate Oxidase | glyoxylate + Water + Nicotinamide adenine dinucleotide => 2 proton + Nicotinamide adenine dinucleotide - reduced + oxalate(2-) | cytosol | - | ABAYE_RS14150 or ABAYE_RS11785 or ABAYE_RS16530 or ABAYE_RS07685 or ABAYE_RS05790 or ABAYE_RS05595 | -
Glycolate dehydrogenase (NAD) | glyoxylate + proton + Nicotinamide adenine dinucleotide - reduced => glycolate + Nicotinamide adenine dinucleotide | cytosol | 1.1.1.26 | ABAYE_RS06835 and ABAYE_RS06835 | -
Glycolate Dehydrogenase (NADP) | glyoxylate + proton + Nicotinamide adenine dinucleotide phosphate - reduced => glycolate + Nicotinamide adenine dinucleotide phosphate | cytosol | 1.1.1.79 | ABAYE_RS06835 and ABAYE_RS06835 | -
hydroxypyruvate isomerase | 3-hydroxypyruvate <=> 2-Hydroxy-3-oxopropanoate | cytosol | 5.3.1.22 | ABAYE_RS15900 | -
tartronate semialdehyde reductase irreversible | 2-Hydroxy-3-oxopropanoate + proton + Nicotinamide adenine dinucleotide - reduced => D-glycerate + Nicotinamide adenine dinucleotide | cytosol | - | ABAYE_RS09240 | -
(R,R)-tartrate carboxy-lyase (D-glycerate-forming) | proton + L-tartrate <=> Carbon dioxide + D-glycerate | cytosol | 4.1.1.73 | ABAYE_RS14760 and ABAYE_RS14760 | -
tartronate semialdehyde reductase, NADP | 2-Hydroxy-3-oxopropanoate + proton + Nicotinamide adenine dinucleotide phosphate - reduced <=> D-glycerate + Nicotinamide adenine dinucleotide phosphate | cytosol | 1.1.1.60 | ABAYE_RS09240 | -
Phosphoglycolate Phosphatase | 2-phosphonatoglycolate(3-) + Water => glycolate + hydrogenphosphate | cytosol | 3.1.3.18 | ABAYE_RS14895 or ABAYE_RS17405 | -
tartrate dehydrogenase | Nicotinamide adenine dinucleotide + L-tartrate <=> proton + Nicotinamide adenine dinucleotide - reduced + Oxaloglycolate | cytosol | 1.1.1.93 | ABAYE_RS14760 and ABAYE_RS14760 | -
meso-Tartaric acid:NAD+ oxidoreductase | Nicotinamide adenine dinucleotide + meso-Tartrate <=> proton + Nicotinamide adenine dinucleotide - reduced + Oxaloglycolate | cytosol | 1.1.1.93 | ABAYE_RS14760 and ABAYE_RS14760 | -

Genes: ABAYE_RS04780, ABAYE_RS04785, 509173.8.1529_5.peg, ABAYE_RS14150, ABAYE_RS11785, ABAYE_RS16530, ABAYE_RS07685, ABAYE_RS05790, ABAYE_RS05595, 509173.8.2009_45.peg, ABAYE_RS06835, ABAYE_RS15900, ABAYE_RS14895, ABAYE_RS17405, ABAYE_RS14760, ABAYE_RS09240

Subsystem: Glyoxylate and dicarboxylate metabolism